Enterobacter-Hormaechei (paromita98/RECONSTRUCTION-OF-GENOME-SCALE-METABOLIC-MODEL): m-cresol degradation
Organism: Enterobacter hormaechei
10 reactions and 5 genes.

- H2O + NADP + p-Hydroxybenzaldehyde ⇌ 2 H+ + NADPH + 4-Hydroxybenzoate in the cytosol. 4-Hydroxybenzaldehyde:NADP+ oxidoreductase (EC 1.2.1.7), no gene assigned. KEGG R01294; MetaNetX MNXR106904.
- H2O + NADP + Benzaldehyde ⇌ 2 H+ + NADPH + Benzoate in the cytosol. benzaldehyde:NADP+ oxidoreductase (EC 1.2.1.7), no gene assigned. KEGG R01420; MetaNetX MNXR106982.
- NAD + 2-phenylethanol ⇌ H+ + NADH + alpha-Tolualdehyde in the cytosol. Phenylethylalcohol:NAD+ oxidoreductase (EC 1.1.1.1), encoded by NZ_CP035385_1_2650316_2652928 or NZ_CP035385_1_4024958_4026064. KEGG R02611; MetaNetX MNXR95722.
- NAD + Tyrosol ⇌ H+ + NADH + 4-Hydroxyphenylacetaldehyde in the cytosol. 4-Hydroxyphenylethanol:NAD+ oxidoreductase (EC 1.1.1.1), encoded by NZ_CP035385_1_2650316_2652928 or NZ_CP035385_1_4024958_4026064. KEGG R04304; MetaNetX MNXR108795.
- H2O + NADP + p-Tolualdehyde ⇌ 2 H+ + NADPH + Toluate in the cytosol. p-Methylbenzaldehyde:NADP+ oxidoreductase (EC 1.2.1.28), encoded by NZ_CP035385_1_2208910_2210385 or NZ_CP035385_1_2338123_2339532 or NZ_CP035385_1_571701_573122. KEGG R05289; MetaNetX MNXR109459.
- H2O + NAD + p-Tolualdehyde ⇌ 2 H+ + NADH + Toluate in the cytosol. Benzaldehyde dehydrogenase (EC 1.2.1.7), no gene assigned. MetaNetX MNXR95031.
- H2O + NADP + o-Tolualdehyde ⇌ 2 H+ + NADPH + o-Toluate in the cytosol. rxn03934 (EC 1.2.1.28), encoded by NZ_CP035385_1_2208910_2210385 or NZ_CP035385_1_2338123_2339532 or NZ_CP035385_1_571701_573122. KEGG R05663; MetaNetX MNXR109745.
- H2O + NADP + m-Tolualdehyde ⇌ 2 H+ + NADPH + m-toluate in the cytosol. rxn03935 (EC 1.2.1.28), encoded by NZ_CP035385_1_2208910_2210385 or NZ_CP035385_1_2338123_2339532 or NZ_CP035385_1_571701_573122. KEGG R05664; MetaNetX MNXR109746.
- H2O + NAD + m-Tolualdehyde ⇌ 2 H+ + NADH + m-toluate in the cytosol. Benzaldehyde dehydrogenase (EC 1.2.1.7), no gene assigned. MetaNetX MNXR94915.
- H2O + NADP + 3-Hydroxybenzaldehyde ⇌ 2 H+ + NADPH + 3-Hydroxybenzoate in the cytosol. 3-hydroxybenzaldehyde:NADP+ oxidoreductase (EC 1.2.1.7), no gene assigned. KEGG R07666; MetaNetX MNXR111261.

Genes: NZ_CP035385_1_2650316_2652928, NZ_CP035385_1_4024958_4026064, NZ_CP035385_1_2208910_2210385, NZ_CP035385_1_2338123_2339532, NZ_CP035385_1_571701_573122